Biotin metabolism in Bacteroides vulgatus ATCC 8482
Subsystem of AGORA 1.03 Bacteroides vulgatus ATCC 8482, a genome-scale metabolic model of Bacteroides vulgatus ATCC 8482. It holds 17 reactions and 14 genes.

- L-alanine + proton + Pimeloyl-CoA <=> 8-Amino-7-oxononanoate + carbon dioxide + Coenzyme A in the cytosol. 8-amino-7-oxononanoate synthase (EC 2.3.1.47), encoded by 435590.12.peg.3375 or 435590.12.peg.2963.
- 8-Amino-7-oxononanoate + S-Adenosyl-L-methionine <=> S-Adenosyl-4-methylthio-2-oxobutanoate + 7,8-Diaminononanoate in the cytosol. adenosylmethionine-8-amino-7-oxononanoate transaminase (EC 2.6.1.62), encoded by 435590.12.peg.2962.
- ATP + carbon dioxide + 7,8-Diaminononanoate => ADP + Dethiobiotin + 3 proton + hydrogenphosphate in the cytosol. dethiobiotin synthase (EC 6.3.3.3), encoded by 435590.12.peg.2966.
- S-Adenosyl-L-methionine + Dethiobiotin + Sulfur => Biotin + 5-Deoxyadenosine + proton + L-methionine in the cytosol. Biotin synthase (EC 2.8.1.6), encoded by 435590.12.peg.2961.
- L-alanine + proton + Pimeloyl-ACP <=> 8-Amino-7-oxononanoate + acyl carrier protein + carbon dioxide in the cytosol. 8-amino-7-oxononanoate synthase (pimeloyl-ACP) (EC 2.3.1.47), encoded by 435590.12.peg.2616 or 435590.12.peg.2958.
- Biotinyl-5-AMP + Diphosphate => ATP + Biotin + proton in the cytosol. biotin-[acetyl-CoA-carboxylase] ligase, irreversible, encoded by 435590.12.peg.2009.
- Holocarboxylase (biotin covalent bound to Lys residue of apoC) + ATP + Bicarbonate => ADP + Carboxybiotin-carboxyl-carrier protein + proton + hydrogenphosphate in the cytosol. biotin-carboxyl-carrier-protein:carbon-dioxide ligase (ADP-forming), encoded by (435590.12.peg.1573 or 435590.12.peg.3311) and (435590.12.peg.3312 or 435590.12.peg.1572) and 435590.12.peg.2009.
- S-Adenosyl-L-methionine + Malonyl-CoA => S-Adenosyl-L-homocysteine + Malonyl-CoA methyl ester in the cytosol. Malonyl-CoA methyltransferase BioC, no gene assigned.
- proton + Malonyl-[acyl-carrier protein] + Malonyl-CoA methyl ester => 3-ketoglutaryl-ACP methyl ester + carbon dioxide + Coenzyme A in the cytosol. Malonyl-CoA condensation catalyzed by FabH, encoded by 435590.12.peg.2618.
- 3-ketoglutaryl-ACP methyl ester + proton + Nicotinamide adenine dinucleotide phosphate - reduced => 3-hydroxyglutaryl-ACP methyl ester + Nicotinamide adenine dinucleotide phosphate in the cytosol. 3-ketoacyl-ACP-reductase (FabG), encoded by 435590.12.peg.2618.
- 3-hydroxyglutaryl-ACP methyl ester => Enoylglutaryl-ACP methyl ester + Water in the cytosol. 3-hydroxyacyl-ACP-dehydratase (FabZ), encoded by 435590.12.peg.2618.
- Enoylglutaryl-ACP methyl ester + proton + Nicotinamide adenine dinucleotide phosphate - reduced => Glutaryl-ACP methyl ester + Nicotinamide adenine dinucleotide phosphate in the cytosol. Enoyl-ACP-reductase (FabI), encoded by 435590.12.peg.2618.
- Glutaryl-ACP methyl ester + proton + Malonyl-[acyl-carrier protein] => 3-ketopimeloyl-ACP methyl ester + acyl carrier protein + carbon dioxide in the cytosol. Glutaryl-ACP condensation catalyzed by FabB or FabF, encoded by 435590.12.peg.2618.
- 3-ketopimeloyl-ACP methyl ester + proton + Nicotinamide adenine dinucleotide phosphate - reduced => 3-hydroxypimeloyl-ACP methyl ester + Nicotinamide adenine dinucleotide phosphate in the cytosol. 3-ketoacyl-ACP-reductase (FabG), encoded by 435590.12.peg.2618.
- 3-hydroxypimeloyl-ACP methyl ester => Enoylpimeloyl-ACP methyl ester + Water in the cytosol. 3-hydroxyacyl-ACP-dehydratase (FabZ), encoded by 435590.12.peg.2618.
- Enoylpimeloyl-ACP methyl ester + proton + Nicotinamide adenine dinucleotide phosphate - reduced => Nicotinamide adenine dinucleotide phosphate + Pimeloyl-ACP methyl ester in the cytosol. Enoyl-ACP-reductase (FabI), encoded by 435590.12.peg.2618.
- Water + Pimeloyl-ACP methyl ester => proton + methanol + Pimeloyl-ACP in the cytosol. Cleavage of ester from pimeloyl-ACP methyl ester (BioH), encoded by 435590.12.peg.2617.